Metabolic pathways - Nordella sp. HKS 07 (part 3 of 9)
KEGG pathway noh01100
Organism: Nordella sp. HKS 07 (Prokaryotes > Bacteria > Alphaproteobacteria > Nordella)
Derived from the reference map by orthology, which does not show that the pathway is active here.

Phosphatidylethanolamine (PE) biosynthesis, PA => PS => PE (module M00093, complete in this genome):
Step 2: CDP-diacylglycerol <=> Phosphatidylserine. CDP-diacylglycerol + L-Serine <=> CMP + Phosphatidylserine (R01800, EC 2.7.8.8). Catalysed by CDP-diacylglycerol---serine O-phosphatidyltransferase: G5V57_22040, pssA (G5V57_22735).
Step 3: Phosphatidylserine <=> Phosphatidylethanolamine. Phosphatidylserine <=> Phosphatidylethanolamine + CO2 (R02055, EC 4.1.1.65). Catalysed by phosphatidylserine decarboxylase: G5V57_22035.

Arginine biosynthesis, ornithine => arginine (module M00844, complete in this genome):
Step 1: Carbamoyl phosphate + L-Ornithine <=> L-Citrulline. Carbamoyl phosphate + L-Ornithine <=> Orthophosphate + L-Citrulline (R01398, EC 2.1.3.3). Catalysed by ornithine carbamoyltransferase: argF (G5V57_15120).
Step 2: L-Citrulline + L-Aspartate <=> N-(L-Arginino)succinate. ATP + L-Citrulline + L-Aspartate <=> AMP + Diphosphate + N-(L-Arginino)succinate (R01954, EC 6.3.4.5). Catalysed by argininosuccinate synthase: G5V57_10320.
Step 3: N-(L-Arginino)succinate <=> L-Arginine + Fumarate. N-(L-Arginino)succinate <=> Fumarate + L-Arginine (R01086, EC 4.3.2.1). Catalysed by argininosuccinate lyase: argH (G5V57_10675).

UDP-Xyl/L-Ara biosynthesis, UDP-Glc => UDP-Xyl => UDP-L-Ala (module M00997, complete in this genome):
Step 1: UDP-glucose <=> UDP-glucuronate. UDP-glucose + H2O + 2 NAD+ <=> UDP-glucuronate + 2 NADH + 2 H+ (R00286, EC 1.1.1.22). Catalysed by UDPglucose 6-dehydrogenase: G5V57_20680.
Step 2: UDP-glucuronate <=> UDP-D-xylose. UDP-glucuronate <=> UDP-D-xylose + CO2 (R01384, EC 4.1.1.35). Catalysed by UDP-glucuronate decarboxylase: G5V57_32560, G5V57_33470.
Step 3: UDP-D-xylose <=> UDP-L-arabinose. UDP-L-arabinose <=> UDP-D-xylose (R01473, EC 5.1.3.5). Catalysed by UDP-arabinose 4-epimerase: galE (G5V57_32555).

GDP-Man biosynthesis, Fru-6P => GDP-Man (module M01000, complete in this genome):
Step 1: D-Fructose 6-phosphate <=> D-Mannose 6-phosphate. D-Mannose 6-phosphate <=> D-Fructose 6-phosphate (R00772, EC 5.3.1.8). Catalysed by mannose-6-phosphate isomerase: G5V57_13270; mannose-1-phosphate guanylyltransferase / mannose-6-phosphate isomerase: G5V57_01040, G5V57_20950.
Step 2: D-Mannose 6-phosphate <=> D-Mannose 1-phosphate (R01818, EC 5.4.2.8). Catalysed by phosphomannomutase / phosphoglucomutase: G5V57_20945.
Step 3: D-Mannose 1-phosphate <=> GDP-mannose. GTP + D-Mannose 1-phosphate <=> Diphosphate + GDP-mannose (R00885, EC 2.7.7.13). Catalysed by mannose-1-phosphate guanylyltransferase: G5V57_33035; mannose-1-phosphate guanylyltransferase / mannose-6-phosphate isomerase: G5V57_01040, G5V57_20950.

Cysteine biosynthesis, serine => cysteine (module M00021, complete in this genome):
Step 1: L-Serine <=> O-Acetyl-L-serine. L-Serine + Acetyl-CoA <=> O-Acetyl-L-serine + CoA (R00586, EC 2.3.1.30). Catalysed by serine O-acetyltransferase: cysE (G5V57_30205).
Step 2: O-Acetyl-L-serine + Hydrogen sulfide <=> L-Cysteine. O-Acetyl-L-serine + Hydrogen sulfide <=> L-Cysteine + Acetate (R00897, EC 2.5.1.47). Catalysed by cysteine synthase: G5V57_18825, G5V57_19575, G5V57_29925.

Polyamine biosynthesis, arginine => ornithine => putrescine (module M00134, complete in this genome):
Step 1: L-Arginine <=> L-Ornithine. L-Arginine + H2O <=> L-Ornithine + Urea (R00551, EC 3.5.3.1). Catalysed by arginase: G5V57_22880.
Step 2: L-Ornithine <=> Putrescine. L-Ornithine <=> Putrescine + CO2 (R00670, EC 4.1.1.17). Catalysed by ornithine decarboxylase: speC (G5V57_06525), G5V57_23060.

GABA biosynthesis, eukaryotes, putrescine => GABA (module M00135, complete in this genome):
Step 1: Putrescine <=> N-Acetylputrescine. Reaction R01156. No gene is listed for this step.
Step 2: N-Acetylputrescine <=> N4-Acetylaminobutanal. N-Acetylputrescine + H2O + Oxygen <=> N4-Acetylaminobutanal + Ammonia + Hydrogen peroxide (R04025, EC 1.4.3.4). Catalysed by monoamine oxidase: G5V57_07705, G5V57_31810.
Step 3: N4-Acetylaminobutanal <=> 4-Acetamidobutanoate. N4-Acetylaminobutanal + NAD+ + H2O <=> 4-Acetamidobutanoate + NADH + H+ (R05050, EC 1.2.1.3). Catalysed by aldehyde dehydrogenase (NAD+): G5V57_13585.
Step 4: 4-Acetamidobutanoate <=> 4-Aminobutanoate. Reaction R01987. No gene is listed for this step.

Glutathione biosynthesis, glutamate => glutathione (module M00118, complete in this genome):
Step 1: L-Glutamate <=> gamma-L-Glutamyl-L-cysteine. ATP + L-Glutamate + L-Cysteine <=> ADP + Orthophosphate + gamma-L-Glutamyl-L-cysteine (R00894, EC 6.3.2.2). Catalysed by glutamate---cysteine ligase: G5V57_16370.
Step 2: gamma-L-Glutamyl-L-cysteine <=> Glutathione. ATP + gamma-L-Glutamyl-L-cysteine + Glycine <=> ADP + Orthophosphate + Glutathione (R00497, EC 6.3.2.3). Catalysed by glutathione synthase: gshB (G5V57_13985).

Phosphate acetyltransferase-acetate kinase pathway, acetyl-CoA => acetate (module M00579, complete in this genome):
Step 1: Acetyl-CoA <=> Acetyl phosphate. Acetyl-CoA + Orthophosphate <=> CoA + Acetyl phosphate (R00230, EC 2.3.1.8). Catalysed by phosphate acetyltransferase: G5V57_12235.
Step 2: Acetyl phosphate <=> Acetate. ATP + Acetate <=> ADP + Acetyl phosphate (R00315, EC 2.7.2.1). Catalysed by acetate kinase: G5V57_22260.

CAM (Crassulacean acid metabolism), dark (module M00168, complete in this genome):
Step 1: Phosphoenolpyruvate + CO2 <=> Oxaloacetate. Orthophosphate + Oxaloacetate <=> H2O + Phosphoenolpyruvate + CO2 (R00345, EC 4.1.1.31). Catalysed by phosphoenolpyruvate carboxylase: G5V57_24985.
Step 2: Oxaloacetate <=> (S)-Malate. (S)-Malate + NAD+ <=> Oxaloacetate + NADH + H+ (R00342, EC 1.1.1.37). Catalysed by malate dehydrogenase: mdh (G5V57_09625).

CAM (Crassulacean acid metabolism), light (module M00169, complete in this genome):
Step 1: (S)-Malate <=> Pyruvate + CO2. (S)-Malate + NADP+ <=> Pyruvate + CO2 + NADPH + H+ (R00216, EC 1.1.1.40). Catalysed by malate dehydrogenase (oxaloacetate-decarboxylating)(NADP+): G5V57_14080, G5V57_24050.
Step 2: Pyruvate <=> Phosphoenolpyruvate. ATP + Pyruvate + Orthophosphate <=> AMP + Phosphoenolpyruvate + Diphosphate (R00206, EC 2.7.9.1). Catalysed by pyruvate, orthophosphate dikinase: G5V57_16920.

Proline degradation, proline => glutamate (module M00970, complete in this genome):
Step 1: L-Proline <=> (S)-1-Pyrroline-5-carboxylate. L-Proline + Quinone <=> (S)-1-Pyrroline-5-carboxylate + Hydroquinone (R01253, EC 1.5.5.2). Catalysed by proline dehydrogenase: G5V57_30485; RHH-type transcriptional regulator, proline utilization regulon repressor / proline dehydrogenase / delta 1-pyrroline-5-carboxylate dehydrogenase: putA (G5V57_28410).
Step 2: (S)-1-Pyrroline-5-carboxylate <=> L-Glutamate 5-semialdehyde. L-Glutamate 5-semialdehyde <=> (S)-1-Pyrroline-5-carboxylate + H2O (R03314). Non-enzymatic.
Step 3: L-Glutamate 5-semialdehyde <=> L-Glutamate. L-Glutamate 5-semialdehyde + NADP+ + H2O <=> L-Glutamate + NADPH + H+ (R13148, EC 1.2.1.88). Catalysed by 1-pyrroline-5-carboxylate dehydrogenase: G5V57_07010; RHH-type transcriptional regulator, proline utilization regulon repressor / proline dehydrogenase / delta 1-pyrroline-5-carboxylate dehydrogenase: putA.

beta-Oxidation (module M00087, partly present):
Step 1: Palmitoyl-CoA <=> trans-Hexadec-2-enoyl-CoA. Palmitoyl-CoA + FAD <=> trans-Hexadec-2-enoyl-CoA + FADH2 (R01279, EC 1.3.8.7). Catalysed by acyl-CoA dehydrogenase: G5V57_03800, G5V57_04105, G5V57_08220, G5V57_30510, G5V57_33615.
Step 2: trans-Hexadec-2-enoyl-CoA <=> (S)-3-Hydroxyhexadecanoyl-CoA. (S)-3-Hydroxyhexadecanoyl-CoA <=> trans-Hexadec-2-enoyl-CoA + H2O (R04738, EC 4.2.1.17). Catalysed by enoyl-CoA hydratase: G5V57_13880.
Step 3: (S)-3-Hydroxyhexadecanoyl-CoA <=> 3-Oxopalmitoyl-CoA. (S)-3-Hydroxyhexadecanoyl-CoA + NAD+ <=> 3-Oxopalmitoyl-CoA + NADH + H+ (R04737, EC 1.1.1.35). Catalysed by 3-hydroxyacyl-CoA dehydrogenase: G5V57_08225.
Step 4: 3-Oxopalmitoyl-CoA <=> Tetradecanoyl-CoA + Acetyl-CoA. Reaction R03991. No gene is listed for this step.
Step 5: Tetradecanoyl-CoA <=> trans-Tetradec-2-enoyl-CoA. Tetradecanoyl-CoA + FAD <=> trans-Tetradec-2-enoyl-CoA + FADH2 (R03990, EC 1.3.8.7). Catalysed by acyl-CoA dehydrogenase: G5V57_03800, G5V57_04105, G5V57_08220, G5V57_30510, G5V57_33615.
Step 6: trans-Tetradec-2-enoyl-CoA <=> (S)-3-Hydroxytetradecanoyl-CoA. (S)-3-Hydroxytetradecanoyl-CoA <=> trans-Tetradec-2-enoyl-CoA + H2O (R04740, EC 4.2.1.17). Catalysed by enoyl-CoA hydratase: G5V57_13880.
Step 7: (S)-3-Hydroxytetradecanoyl-CoA <=> 3-Oxotetradecanoyl-CoA. (S)-3-Hydroxytetradecanoyl-CoA + NAD+ <=> 3-Oxotetradecanoyl-CoA + NADH (R04739, EC 1.1.1.35). Catalysed by 3-hydroxyacyl-CoA dehydrogenase: G5V57_08225.
Step 8: 3-Oxotetradecanoyl-CoA <=> Lauroyl-CoA + Acetyl-CoA. Reaction R03858. No gene is listed for this step.
Step 9: Lauroyl-CoA <=> 2-trans-Dodecenoyl-CoA. Lauroyl-CoA + FAD <=> 2-trans-Dodecenoyl-CoA + FADH2 (R03857, EC 1.3.8.7). Catalysed by acyl-CoA dehydrogenase: G5V57_03800, G5V57_04105, G5V57_08220, G5V57_30510, G5V57_33615.
Step 10: 2-trans-Dodecenoyl-CoA <=> (S)-3-Hydroxydodecanoyl-CoA. (S)-3-Hydroxydodecanoyl-CoA <=> 2-trans-Dodecenoyl-CoA + H2O (R04170, EC 4.2.1.17). Catalysed by enoyl-CoA hydratase: G5V57_13880.
Step 11: (S)-3-Hydroxydodecanoyl-CoA <=> 3-Oxododecanoyl-CoA. (S)-3-Hydroxydodecanoyl-CoA + NAD+ <=> 3-Oxododecanoyl-CoA + NADH + H+ (R04741, EC 1.1.1.35). Catalysed by 3-hydroxyacyl-CoA dehydrogenase: G5V57_08225.
Step 12: 3-Oxododecanoyl-CoA <=> Decanoyl-CoA + Acetyl-CoA. Reaction R04742. No gene is listed for this step.
Step 13: Decanoyl-CoA <=> trans-Dec-2-enoyl-CoA. Decanoyl-CoA + FAD <=> trans-Dec-2-enoyl-CoA + FADH2 (R04754, EC 1.3.8.7). Catalysed by acyl-CoA dehydrogenase: G5V57_03800, G5V57_04105, G5V57_08220, G5V57_30510, G5V57_33615.
Step 14: trans-Dec-2-enoyl-CoA <=> (S)-Hydroxydecanoyl-CoA. (S)-Hydroxydecanoyl-CoA <=> trans-Dec-2-enoyl-CoA + H2O (R04744, EC 4.2.1.17). Catalysed by enoyl-CoA hydratase: G5V57_13880.
Step 15: (S)-Hydroxydecanoyl-CoA <=> 3-Oxodecanoyl-CoA. (S)-Hydroxydecanoyl-CoA + NAD+ <=> 3-Oxodecanoyl-CoA + NADH + H+ (R04743, EC 1.1.1.35). Catalysed by 3-hydroxyacyl-CoA dehydrogenase: G5V57_08225.
Step 16: 3-Oxodecanoyl-CoA <=> Octanoyl-CoA + Acetyl-CoA. Reaction R03778. No gene is listed for this step.
Step 17: Octanoyl-CoA <=> trans-Oct-2-enoyl-CoA. Octanoyl-CoA + FAD <=> trans-Oct-2-enoyl-CoA + FADH2 (R03777, EC 1.3.8.7). Catalysed by acyl-CoA dehydrogenase: G5V57_03800, G5V57_04105, G5V57_08220, G5V57_30510, G5V57_33615.
Step 18: trans-Oct-2-enoyl-CoA <=> (S)-3-Hydroxyoctanoyl-CoA. (S)-3-Hydroxyoctanoyl-CoA <=> trans-Oct-2-enoyl-CoA + H2O (R04746, EC 4.2.1.17). Catalysed by enoyl-CoA hydratase: G5V57_13880.
Step 19: (S)-3-Hydroxyoctanoyl-CoA <=> 3-Oxooctanoyl-CoA. (S)-3-Hydroxyoctanoyl-CoA + NAD+ <=> 3-Oxooctanoyl-CoA + NADH + H+ (R04745, EC 1.1.1.35). Catalysed by 3-hydroxyacyl-CoA dehydrogenase: G5V57_08225.
Step 20: 3-Oxooctanoyl-CoA <=> Hexanoyl-CoA + Acetyl-CoA. Reaction R04747. No gene is listed for this step.
Step 21: Hexanoyl-CoA <=> trans-Hex-2-enoyl-CoA. Hexanoyl-CoA + FAD <=> trans-Hex-2-enoyl-CoA + FADH2 (R04751, EC 1.3.8.7). Catalysed by acyl-CoA dehydrogenase: G5V57_03800, G5V57_04105, G5V57_08220, G5V57_30510, G5V57_33615.
Step 22: trans-Hex-2-enoyl-CoA <=> (S)-Hydroxyhexanoyl-CoA. (S)-Hydroxyhexanoyl-CoA <=> trans-Hex-2-enoyl-CoA + H2O (R04749, EC 4.2.1.17). Catalysed by enoyl-CoA hydratase: G5V57_13880.
Step 23: (S)-Hydroxyhexanoyl-CoA <=> 3-Oxohexanoyl-CoA. (S)-Hydroxyhexanoyl-CoA + NAD+ <=> 3-Oxohexanoyl-CoA + NADH + H+ (R04748, EC 1.1.1.35). Catalysed by 3-hydroxyacyl-CoA dehydrogenase: G5V57_08225.
Step 24: 3-Oxohexanoyl-CoA <=> Butanoyl-CoA + Acetyl-CoA. Acetyl-CoA + Butanoyl-CoA <=> CoA + 3-Oxohexanoyl-CoA (R01177, EC 2.3.1.9). Catalysed by acetyl-CoA C-acetyltransferase: G5V57_04285, G5V57_10855.
Step 25: Butanoyl-CoA <=> Crotonoyl-CoA. Butanoyl-CoA + FAD <=> FADH2 + Crotonoyl-CoA (R01175, EC 1.3.8.7). Catalysed by acyl-CoA dehydrogenase: G5V57_03800, G5V57_04105, G5V57_08220, G5V57_30510, G5V57_33615.
Step 26: Crotonoyl-CoA <=> (S)-3-Hydroxybutanoyl-CoA. (S)-3-Hydroxybutanoyl-CoA <=> Crotonoyl-CoA + H2O (R03026, EC 4.2.1.150, 4.2.1.17). Catalysed by enoyl-CoA hydratase: G5V57_13880; short-chain-enoyl-CoA hydratase: G5V57_23830.
Step 27: (S)-3-Hydroxybutanoyl-CoA <=> Acetoacetyl-CoA. (S)-3-Hydroxybutanoyl-CoA + NAD+ <=> Acetoacetyl-CoA + NADH + H+ (R01975, EC 1.1.1.35). Catalysed by 3-hydroxyacyl-CoA dehydrogenase: G5V57_08225.
Step 28: Acetoacetyl-CoA <=> Acetyl-CoA. 2 Acetyl-CoA <=> CoA + Acetoacetyl-CoA (R00238, EC 2.3.1.9). Catalysed by acetyl-CoA C-acetyltransferase: G5V57_04285, G5V57_10855.

Citrate cycle (TCA cycle, Krebs cycle) (module M00009, partly present):
Step 1: Acetyl-CoA + Oxaloacetate <=> Citrate. Reaction R00351 (gltA), as in step 1 of module M00010.
Step 2: Citrate <=> Isocitrate. Reaction R01325 (acnA), as in step 2 of module M00010. Then: Reaction R01900 (acnA), as in step 2 of module M00010. Alternatively: Reaction R01324 (acnA), as in step 2 of module M00010.
Step 3: Isocitrate <=> 2-Oxoglutarate. Reaction R01899 (G5V57_30925), as in step 3 of module M00010. Then: Reaction R00268 (G5V57_30925), as in step 3 of module M00010. Alternatively: Reaction R00267 (G5V57_30925), as in step 3 of module M00010.
Step 4: 2-Oxoglutarate + Enzyme N6-(lipoyl)lysine => [Dihydrolipoyllysine-residue succinyltransferase] S-succinyldihydrolipoyllysine. 2-Oxoglutarate + Thiamin diphosphate <=> 3-Carboxy-1-hydroxypropyl-ThPP + CO2 (R00621, EC 1.2.4.2). Catalysed by 2-oxoglutarate dehydrogenase E1 component: G5V57_09610. Then: 3-Carboxy-1-hydroxypropyl-ThPP + Enzyme N6-(lipoyl)lysine <=> [Dihydrolipoyllysine-residue succinyltransferase] S-succinyldihydrolipoyllysine + Thiamin diphosphate (R03316, EC 1.2.4.2). Catalysed by 2-oxoglutarate dehydrogenase E1 component: G5V57_09610. Alternatively: 2-Oxoglutarate + Enzyme N6-(lipoyl)lysine <=> [Dihydrolipoyllysine-residue succinyltransferase] S-succinyldihydrolipoyllysine + CO2 (R01700, EC 1.2.4.2). Catalysed by 2-oxoglutarate dehydrogenase E1 component: G5V57_09610.
Step 5: [Dihydrolipoyllysine-residue succinyltransferase] S-succinyldihydrolipoyllysine => Succinyl-CoA + Enzyme N6-(dihydrolipoyl)lysine. Succinyl-CoA + Enzyme N6-(dihydrolipoyl)lysine <=> CoA + [Dihydrolipoyllysine-residue succinyltransferase] S-succinyldihydrolipoyllysine (R02570, EC 2.3.1.61). Catalysed by 2-oxoglutarate dehydrogenase E2 component (dihydrolipoamide succinyltransferase): odhB (G5V57_09605).
Step 6: Enzyme N6-(dihydrolipoyl)lysine <=> Enzyme N6-(lipoyl)lysine. Reaction R07618 (G5V57_09600, lpdA), as in step 4 of module M00307.
  Alternative to steps 4-5: 2-Oxoglutarate <=> Succinyl-CoA. 2 Reduced ferredoxin + Succinyl-CoA + CO2 + 2 H+ <=> 2 Oxidized ferredoxin + 2-Oxoglutarate + CoA (R01197, EC 1.2.7.11, 1.2.7.3). Catalysed by 2-oxoglutarate/2-oxoacid ferredoxin oxidoreductase subunit beta: G5V57_01560.
Step 7: Succinyl-CoA <=> Succinate. ATP + Succinate + CoA <=> ADP + Orthophosphate + Succinyl-CoA (R00405, EC 6.2.1.5). Catalysed by succinyl-CoA synthetase alpha subunit: sucD (G5V57_09615); succinyl-CoA synthetase beta subunit: sucC (G5V57_09620).
Step 8: Succinate <=> Fumarate. Quinone + Succinate <=> Hydroquinone + Fumarate (R02164, EC 1.3.5.1). Catalysed by succinate dehydrogenase flavoprotein subunit: G5V57_09810; succinate dehydrogenase iron-sulfur subunit: G5V57_09815; succinate dehydrogenase membrane anchor subunit: sdhD (G5V57_09805).
Step 9: Fumarate <=> (S)-Malate. (S)-Malate <=> Fumarate + H2O (R01082, EC 4.2.1.2). Catalysed by fumarate hydratase, class II: fumC (G5V57_31910).
Step 10: (S)-Malate <=> Oxaloacetate. Reaction R00342 (mdh), as in step 2 of module M00168.

Ethylmalonyl pathway (module M00373, partly present):
Step 1: Acetyl-CoA <=> Acetoacetyl-CoA. Reaction R00238 (G5V57_04285, G5V57_10855), as in step 28 of module M00087.
Step 2: Acetoacetyl-CoA <=> (R)-3-Hydroxybutanoyl-CoA. (R)-3-Hydroxybutanoyl-CoA + NADP+ <=> Acetoacetyl-CoA + NADPH + H+ (R01977, EC 1.1.1.36). Catalysed by acetoacetyl-CoA reductase: G5V57_10850.
Step 3: (R)-3-Hydroxybutanoyl-CoA <=> Crotonoyl-CoA. (R)-3-Hydroxybutanoyl-CoA <=> Crotonoyl-CoA + H2O (R03027, EC 4.2.1.55). Catalysed by 3-hydroxybutyryl-CoA dehydratase: G5V57_16305.
Step 4: Crotonoyl-CoA <=> (2S)-Ethylmalonyl-CoA. (2S)-Ethylmalonyl-CoA + NADP+ <=> Crotonoyl-CoA + CO2 + NADPH + H+ (R09291, EC 1.3.1.85). Catalysed by crotonyl-CoA carboxylase/reductase: ccrA (G5V57_10405).
Step 5: (2S)-Ethylmalonyl-CoA <=> (2R)-Ethylmalonyl-CoA (R09979, EC 5.1.99.1). Catalysed by methylmalonyl-CoA/ethylmalonyl-CoA epimerase: mce, G5V57_31105.
Step 6: (2R)-Ethylmalonyl-CoA <=> (2S)-Methylsuccinyl-CoA (R09292, EC 5.4.99.63). Catalysed by ethylmalonyl-CoA mutase: G5V57_10415.
Step 7: (2S)-Methylsuccinyl-CoA <=> 2-Methylfumaryl-CoA. (2S)-Methylsuccinyl-CoA + Electron-transferring flavoprotein <=> 2-Methylfumaryl-CoA + Reduced electron-transferring flavoprotein (R09293, EC 1.3.8.12). Catalysed by (2S)-methylsuccinyl-CoA dehydrogenase: G5V57_10340.
Step 8: 2-Methylfumaryl-CoA <=> L-erythro-3-Methylmalyl-CoA. L-erythro-3-Methylmalyl-CoA <=> 2-Methylfumaryl-CoA + H2O (R05076, EC 4.2.1.148). Catalysed by 2-methylfumaryl-CoA hydratase: G5V57_10435.
Step 9: L-erythro-3-Methylmalyl-CoA <=> Propanoyl-CoA + Glyoxylate. Propanoyl-CoA + Glyoxylate <=> L-erythro-3-Methylmalyl-CoA (R00934, EC 4.1.3.24). Catalysed by malyl-CoA/(S)-citramalyl-CoA lyase: G5V57_13010.
Step 10: Glyoxylate <=> L-Malyl-CoA. L-Malyl-CoA <=> Acetyl-CoA + Glyoxylate (R00473, EC 4.1.3.24). Catalysed by malyl-CoA/(S)-citramalyl-CoA lyase: G5V57_13010.
Step 11: L-Malyl-CoA <=> (S)-Malate. Reaction R10612. No gene is listed for this step.
Step 12: From the product of step 9: Propanoyl-CoA <=> (S)-Methylmalonyl-CoA. Reaction R01859 (G5V57_28260, G5V57_27615), as in step 1 of module M00741.
Step 13: (S)-Methylmalonyl-CoA <=> (R)-Methylmalonyl-CoA. Reaction R02765 (mce, G5V57_31105), as in step 2 of module M00741.
Step 14: (R)-Methylmalonyl-CoA <=> Succinyl-CoA. Reaction R00833 (scpA, G5V57_18890), as in step 3 of module M00741.

Reductive pentose phosphate cycle (Calvin cycle) (module M00165, partly present):
Step 1: CO2 + D-Ribulose 1,5-bisphosphate <=> 3-Phospho-D-glycerate. Reaction R00024. No gene is listed for this step.
Step 2: 3-Phospho-D-glycerate <=> 3-Phospho-D-glyceroyl phosphate. Reaction R01512 (G5V57_03465), as in step 4 of module M00003.
Step 3: 3-Phospho-D-glyceroyl phosphate <=> D-Glyceraldehyde 3-phosphate. Reaction R01061 (gap), as in step 5 of module M00003.
Step 4: D-Glyceraldehyde 3-phosphate <=> Glycerone phosphate. Reaction R01015 (G5V57_27430), as in step 6 of module M00003.
Step 5: D-Glyceraldehyde 3-phosphate + Glycerone phosphate <=> D-Fructose 1,6-bisphosphate. Reaction R01068 (G5V57_03470), as in step 7 of module M00003.
Step 6: D-Fructose 1,6-bisphosphate <=> D-Fructose 6-phosphate. Reaction R00762 (glpX), as in step 8 of module M00003.
Step 7: D-Fructose 6-phosphate + D-Glyceraldehyde 3-phosphate <=> D-Erythrose 4-phosphate + D-Xylulose 5-phosphate. Reaction R01067 (G5V57_00275, G5V57_00280, tkt, G5V57_33040, G5V57_33045), as in step 8 of module M00004.
Step 8: D-Erythrose 4-phosphate + Glycerone phosphate <=> Sedoheptulose 1,7-bisphosphate. Sedoheptulose 1,7-bisphosphate <=> Glycerone phosphate + D-Erythrose 4-phosphate (R01829, EC 4.1.2.13). Catalysed by fructose-bisphosphate aldolase, class I: G5V57_03470.
Step 9: From the product of step 7: D-Erythrose 4-phosphate + D-Fructose 6-phosphate <=> Sedoheptulose 7-phosphate + D-Glyceraldehyde 3-phosphate. Reaction R08575 (fsa, tal), as in step 7 of module M00004.
Step 10: From the product of step 8: Sedoheptulose 1,7-bisphosphate <=> Sedoheptulose 7-phosphate. Sedoheptulose 1,7-bisphosphate + H2O <=> Sedoheptulose 7-phosphate + Orthophosphate (R01845, EC 3.1.3.11, 3.1.3.37). Catalysed by fructose-1,6-bisphosphatase II / sedoheptulose-1,7-bisphosphatase: glpX.
Step 11: Sedoheptulose 7-phosphate + D-Glyceraldehyde 3-phosphate <=> D-Ribose 5-phosphate + D-Xylulose 5-phosphate. Reaction R01641 (G5V57_00275, G5V57_00280, tkt, G5V57_33040, G5V57_33045), as in step 6 of module M00004.
Step 12: D-Ribose 5-phosphate <=> D-Ribulose 5-phosphate. Reaction R01056 (rpiA, G5V57_09350), as in step 5 of module M00004.
Step 13: From the product of step 11: D-Xylulose 5-phosphate <=> D-Ribulose 5-phosphate. Reaction R01529 (G5V57_15365), as in step 4 of module M00004.
Step 14: D-Ribulose 5-phosphate <=> D-Ribulose 1,5-bisphosphate. Reaction R01523. No gene is listed for this step.

Cobalamin biosynthesis, anaerobic, uroporphyrinogen III => sirohydrochlorin => cobyrinate a,c-diamide (module M00924, partly present):
Step 1: Uroporphyrinogen III <=> Precorrin 2. 2 S-Adenosyl-L-methionine + Uroporphyrinogen III <=> 2 S-Adenosyl-L-homocysteine + Precorrin 2 (R03194, EC 2.1.1.107). Catalysed by uroporphyrin-III C-methyltransferase / precorrin-2 dehydrogenase / sirohydrochlorin ferrochelatase: cobA (G5V57_28960).
Step 2: Precorrin 2 <=> Sirohydrochlorin. Precorrin 2 + NAD+ <=> Sirohydrochlorin + NADH + H+ (R03947, EC 1.3.1.76). Catalysed by uroporphyrin-III C-methyltransferase / precorrin-2 dehydrogenase / sirohydrochlorin ferrochelatase: cobA.
Step 3: Sirohydrochlorin <=> Cobalt-sirohydrochlorin. Sirohydrochlorin + Cobalt ion <=> Cobalt-sirohydrochlorin + 2 H+ (R05807, EC 4.99.1.3). Catalysed by sirohydrochlorin cobaltochelatase: G5V57_28125.
Step 4: Cobalt-sirohydrochlorin <=> Cobalt-factor III. Cobalt-sirohydrochlorin + S-Adenosyl-L-methionine <=> Cobalt-factor III + S-Adenosyl-L-homocysteine (R05808, EC 2.1.1.151). Catalysed by precorrin-2/cobalt-factor-2 C20-methyltransferase: cobI (G5V57_28110).
Step 5: Cobalt-factor III <=> Cobalt-precorrin 4. S-Adenosyl-L-methionine + Cobalt-factor III + Reduced acceptor <=> S-Adenosyl-L-homocysteine + Cobalt-precorrin 4 + Acceptor (R11580, EC 2.1.1.272). Catalysed by cobalt-precorrin 5A hydrolase / cobalt-factor III methyltransferase / precorrin-3B C17-methyltransferase: cobJ (G5V57_28105).
Step 6: Cobalt-precorrin 4 <=> Cobalt-precorrin 5A. Cobalt-precorrin 4 + S-Adenosyl-L-methionine <=> Cobalt-precorrin 5A + S-Adenosyl-L-homocysteine (R05810, EC 2.1.1.271). Catalysed by precorrin-4/cobalt-precorrin-4 C11-methyltransferase: cobM (G5V57_28100).
Step 7: Cobalt-precorrin 5A <=> Cobalt-precorrin 5B. Cobalt-precorrin 5A + H2O <=> Cobalt-precorrin 5B + Acetaldehyde (R07772, EC 3.7.1.12). Catalysed by cobalt-precorrin 5A hydrolase / cobalt-factor III methyltransferase / precorrin-3B C17-methyltransferase: cobJ.
Step 8: Cobalt-precorrin 5B <=> Cobalt-precorrin 6. Reaction R07773. No gene is listed for this step.
Step 9: Cobalt-precorrin 6 <=> Cobalt-dihydro-precorrin 6. Cobalt-precorrin 6 + NADH + H+ <=> Cobalt-dihydro-precorrin 6 + NAD+ (R05812, EC 1.3.1.106). Catalysed by precorrin-6A/cobalt-precorrin-6A reductase: G5V57_29965.
Step 10: Cobalt-dihydro-precorrin 6 <=> Cobalt-precorrin 7. Cobalt-dihydro-precorrin 6 + S-Adenosyl-L-methionine <=> Cobalt-precorrin 7 + S-Adenosyl-L-homocysteine + CO2 (R07774, EC 2.1.1.196). Catalysed by precorrin-6B C5,15-methyltransferase / cobalt-precorrin-6B C5,C15-methyltransferase: cbiE (G5V57_28115).
Step 11: Cobalt-precorrin 7 <=> Cobalt-precorrin 8. Cobalt-precorrin 7 + S-Adenosyl-L-methionine <=> Cobalt-precorrin 8 + S-Adenosyl-L-homocysteine (R07775, EC 2.1.1.289). Catalysed by precorrin-6B C5,15-methyltransferase / cobalt-precorrin-6B C5,C15-methyltransferase: cbiE.
Step 12: Cobalt-precorrin 8 <=> Cobyrinate (R05814, EC 5.4.99.60). Catalysed by precorrin-8X/cobalt-precorrin-8 methylmutase: G5V57_28120.
Step 13: Cobyrinate <=> Cob(II)yrinate a,c diamide. Cobyrinate + 2 L-Glutamine + 2 ATP + 2 H2O <=> Cob(II)yrinate a,c diamide + 2 L-Glutamate + 2 ADP + 2 Orthophosphate (R05815, EC 6.3.5.11). Catalysed by cobyrinic acid a,c-diamide synthase: G5V57_29975.

Heme biosynthesis, plants and bacteria, glutamate => heme (module M00121, partly present):
Step 1: L-Glutamate <=> L-Glutamyl-tRNA(Glu). tRNA(Glu) + L-Glutamate + ATP <=> L-Glutamyl-tRNA(Glu) + Diphosphate + AMP (R05578, EC 6.1.1.17). Catalysed by glutamyl-tRNA synthetase: G5V57_21575, G5V57_27960.
Step 2: L-Glutamyl-tRNA(Glu) <=> (S)-4-Amino-5-oxopentanoate. Reaction R04109. No gene is listed for this step.
Step 3: (S)-4-Amino-5-oxopentanoate <=> 5-Aminolevulinate. 5-Aminolevulinate <=> (S)-4-Amino-5-oxopentanoate (R02272, EC 5.4.3.8). Catalysed by glutamate-1-semialdehyde 2,1-aminomutase: G5V57_02635, G5V57_04275, G5V57_30260.
Step 4: 5-Aminolevulinate <=> Porphobilinogen. 2 5-Aminolevulinate <=> Porphobilinogen + 2 H2O (R00036, EC 4.2.1.24). Catalysed by porphobilinogen synthase: hemB (G5V57_25995).
Step 5: Porphobilinogen <=> Hydroxymethylbilane. 4 Porphobilinogen + H2O <=> Hydroxymethylbilane + 4 Ammonia (R00084, EC 2.5.1.61). Catalysed by hydroxymethylbilane synthase: hemC (G5V57_09930).
Step 6: Hydroxymethylbilane <=> Uroporphyrinogen III. Hydroxymethylbilane <=> Uroporphyrinogen III + H2O (R03165, EC 4.2.1.75). Catalysed by uroporphyrinogen-III synthase: G5V57_09935.
Step 7: Uroporphyrinogen III <=> Coproporphyrinogen III. Uroporphyrinogen III <=> Coproporphyrinogen III + 4 CO2 (R03197, EC 4.1.1.37). Catalysed by uroporphyrinogen decarboxylase: G5V57_11005.
Step 8: Coproporphyrinogen III <=> Protoporphyrinogen IX. Coproporphyrinogen III + Oxygen <=> Protoporphyrinogen IX + 2 CO2 + 2 H2O (R03220, EC 1.3.3.3). Catalysed by coproporphyrinogen III oxidase: hemF (G5V57_00995). Alternatively: Coproporphyrinogen III + 2 S-Adenosyl-L-methionine <=> Protoporphyrinogen IX + 2 CO2 + 2 L-Methionine + 2 5'-Deoxyadenosine (R06895, EC 1.3.98.3). Catalysed by oxygen-independent coproporphyrinogen III oxidase: hemN (G5V57_06785).
Step 9: Protoporphyrinogen IX <=> Protoporphyrin. Protoporphyrinogen IX + 3 Quinone <=> Protoporphyrin + 3 Hydroquinone (R09489, EC 1.3.5.3). Catalysed by menaquinone-dependent protoporphyrinogen oxidase: G5V57_26945. Alternatively: Protoporphyrinogen IX + 3 Acceptor <=> Protoporphyrin + 3 Reduced acceptor (R12605, EC 1.3.99.-). Catalysed by protoporphyrinogen IX oxidase: hemJ (G5V57_11000).
Step 10: Protoporphyrin <=> Heme. Protoporphyrin + Fe2+ <=> Heme + 2 H+ (R00310, EC 4.98.1.1). Catalysed by protoporphyrin/coproporphyrin ferrochelatase: G5V57_03970.

Cobalamin biosynthesis, aerobic, uroporphyrinogen III => precorrin 2 => cobyrinate a,c-diamide (module M00925, partly present):
Step 1: Uroporphyrinogen III <=> Precorrin 2. Reaction R03194 (cobA), as in step 1 of module M00924.
Step 2: Precorrin 2 <=> Precorrin 3A. S-Adenosyl-L-methionine + Precorrin 2 <=> S-Adenosyl-L-homocysteine + Precorrin 3A + H+ (R03948, EC 2.1.1.130). Catalysed by precorrin-2/cobalt-factor-2 C20-methyltransferase: cobI.
Step 3: Precorrin 3A <=> Precorrin 3B. Reaction R05217. No gene is listed for this step.
Step 4: Precorrin 3B <=> Precorrin 4. S-Adenosyl-L-methionine + Precorrin 3B <=> S-Adenosyl-L-homocysteine + Precorrin 4 (R05180, EC 2.1.1.131). Catalysed by cobalt-precorrin 5A hydrolase / cobalt-factor III methyltransferase / precorrin-3B C17-methyltransferase: cobJ.
Step 5: Precorrin 4 <=> Precorrin 5. S-Adenosyl-L-methionine + Precorrin 4 <=> S-Adenosyl-L-homocysteine + Precorrin 5 (R05181, EC 2.1.1.133). Catalysed by precorrin-4/cobalt-precorrin-4 C11-methyltransferase: cobM.
Step 6: Precorrin 5 <=> Precorrin 6X. Precorrin 6X + Acetate + S-Adenosyl-L-homocysteine <=> Precorrin 5 + S-Adenosyl-L-methionine + H2O (R05219, EC 2.1.1.152). Catalysed by precorrin-6A synthase: G5V57_19705.
Step 7: Precorrin 6X <=> Precorrin 6Y. Precorrin 6Y + NADP+ <=> Precorrin 6X + NADPH + H+ (R05150, EC 1.3.1.54). Catalysed by precorrin-6A/cobalt-precorrin-6A reductase: G5V57_29965.
Step 8: Precorrin 6Y <=> Precorrin 8X. 2 S-Adenosyl-L-methionine + Precorrin 6Y <=> 2 S-Adenosyl-L-homocysteine + Precorrin 8X + CO2 (R05149, EC 2.1.1.132). Catalysed by precorrin-6B C5,15-methyltransferase / cobalt-precorrin-6B C5,C15-methyltransferase: cbiE.
Step 9: Precorrin 8X <=> Hydrogenobyrinate (R05177, EC 5.4.99.61). Catalysed by precorrin-8X/cobalt-precorrin-8 methylmutase: G5V57_28120.
Step 10: Hydrogenobyrinate <=> Hydrogenobyrinate a,c diamide. Hydrogenobyrinate + 2 L-Glutamine + 2 ATP + 2 H2O <=> Hydrogenobyrinate a,c diamide + 2 Orthophosphate + 2 L-Glutamate + 2 ADP (R05224, EC 6.3.5.9). Catalysed by cobyrinic acid a,c-diamide synthase: G5V57_29975.
Step 11: Hydrogenobyrinate a,c diamide <=> Cob(II)yrinate a,c diamide. Hydrogenobyrinate a,c diamide + Cobalt ion + ATP + H2O <=> Cob(II)yrinate a,c diamide + Orthophosphate + ADP + H+ (R05227, EC 6.6.1.2). Catalysed by cobaltochelatase CobN: cobN (G5V57_28140); cobaltochelatase CobS: cobS (G5V57_05025); cobaltochelatase CobT: cobT (G5V57_05030).

Histidine biosynthesis, PRPP => histidine (module M00026, partly present):
Step 1: 5-Phospho-alpha-D-ribose 1-diphosphate <=> 1-(5-Phospho-D-ribosyl)-ATP. 1-(5-Phospho-D-ribosyl)-ATP + Diphosphate <=> ATP + 5-Phospho-alpha-D-ribose 1-diphosphate (R01071, EC 2.4.2.17). Catalysed by ATP phosphoribosyltransferase: G5V57_32915.
Step 2: 1-(5-Phospho-D-ribosyl)-ATP <=> Phosphoribosyl-AMP. 1-(5-Phospho-D-ribosyl)-ATP + H2O <=> Phosphoribosyl-AMP + Diphosphate (R04035, EC 3.6.1.31). Catalysed by phosphoribosyl-ATP pyrophosphohydrolase: G5V57_11110.
Step 3: Phosphoribosyl-AMP <=> 5-(5-Phospho-D-ribosylaminoformimino)-1-(5-phosphoribosyl)-imidazole-4-carboxamide. Phosphoribosyl-AMP + H2O <=> 5-(5-Phospho-D-ribosylaminoformimino)-1-(5-phosphoribosyl)-imidazole-4-carboxamide (R04037, EC 3.5.4.19). Catalysed by phosphoribosyl-AMP cyclohydrolase: hisI (G5V57_30115).
Step 4: 5-(5-Phospho-D-ribosylaminoformimino)-1-(5-phosphoribosyl)-imidazole-4-carboxamide <=> N-(5'-Phospho-D-1'-ribulosylformimino)-5-amino-1-(5''-phospho-D-ribosyl)-4-imidazolecarboxamide (R04640, EC 5.3.1.16). Catalysed by phosphoribosylformimino-5-aminoimidazole carboxamide ribotide isomerase: hisA (G5V57_11095).
Step 5: N-(5'-Phospho-D-1'-ribulosylformimino)-5-amino-1-(5''-phospho-D-ribosyl)-4-imidazolecarboxamide <=> D-erythro-1-(Imidazol-4-yl)glycerol 3-phosphate. N-(5'-Phospho-D-1'-ribulosylformimino)-5-amino-1-(5''-phospho-D-ribosyl)-4-imidazolecarboxamide + L-Glutamine <=> D-erythro-1-(Imidazol-4-yl)glycerol 3-phosphate + 1-(5'-Phosphoribosyl)-5-amino-4-imidazolecarboxamide + L-Glutamate (R04558, EC 4.3.2.10). Catalysed by imidazole glycerol-phosphate synthase subunit HisF: hisF (G5V57_11100); imidazole glycerol-phosphate synthase subunit HisH: hisH (G5V57_11090).
Step 6: D-erythro-1-(Imidazol-4-yl)glycerol 3-phosphate <=> 3-(Imidazol-4-yl)-2-oxopropyl phosphate. D-erythro-1-(Imidazol-4-yl)glycerol 3-phosphate <=> 3-(Imidazol-4-yl)-2-oxopropyl phosphate + H2O (R03457, EC 4.2.1.19). Catalysed by imidazoleglycerol-phosphate dehydratase: hisB (G5V57_11080).
Step 7: 3-(Imidazol-4-yl)-2-oxopropyl phosphate <=> L-Histidinol phosphate. L-Histidinol phosphate + 2-Oxoglutarate <=> 3-(Imidazol-4-yl)-2-oxopropyl phosphate + L-Glutamate (R03243, EC 2.6.1.9). Catalysed by histidinol-phosphate aminotransferase: G5V57_10760, G5V57_25640, G5V57_32570.
Step 8: L-Histidinol phosphate <=> L-Histidinol. Reaction R03013. No gene is listed for this step.
Step 9: L-Histidinol <=> L-Histidinal. L-Histidinol + NAD+ <=> L-Histidinal + NADH + H+ (R03012, EC 1.1.1.23). Catalysed by histidinol dehydrogenase: hisD (G5V57_08805), hisD (G5V57_29345).
Step 10: L-Histidinal <=> L-Histidine. L-Histidinal + H2O + NAD+ <=> L-Histidine + NADH + H+ (R01163, EC 1.1.1.23). Catalysed by histidinol dehydrogenase: hisD.
